protein (wtscott31/megasphaera-mjr8396c-gem): phosphatidylinositol biosynthesis I (bacteria)
Organism: an organism or community that the file does not name
4 reactions and 1 gene.

1. 1D-myo-inositol-3-phosphate lyase (isomerizing), EC 5.5.1.4
   D-glucose-6-phosphate <-> Inositol 3-phosphate  (cytosol)
   Genes: WP_038443926.1

2. 1D-myo-inositol-3-phosphate lyase (isomerizing), EC 5.5.1.4
   6-O-phosphonato-alpha-D-glucopyranose <-> Inositol 3-phosphate  (cytosol)
   Genes: WP_038443926.1

3. 1D-myo-inositol-3-phosphate lyase (isomerizing), EC 5.5.1.4
   beta-D-Glucose 6-phosphate <-> Inositol 3-phosphate  (cytosol)
   Genes: WP_038443926.1

4. myo-Inositol Synthesis, EC 5.5.1.4
   H2O + D-glucose-6-phosphate -> Phosphate + L-Inositol  (cytosol)
   Genes: WP_038443926.1